pyoverdine I biosynthesis in an organism or community that the file does not name
Subsystem of metacyc_16_0_correct_with_REVERSE (sthiele/pyasp), a genome-scale metabolic model of an organism or community that the file does not name. It holds 4 reactions.
The model file names no subsystems; reactions are grouped by the subsystem or pathway that their identifiers have in BiGG, VMH, KEGG or MetaCyc, so a group may be only a fragment of its pathway.

1. RXN-11126
   L-glutamate: C5H8NO4 + L-tyrosine: C9H11NO3 + L-2,4-diaminobutanoate: C4H11N2O2 + 2 L-serine: C3H7NO3 + L-arginine: C6H15N4O2 + 2 N5-formyl-N5-hydroxy-L-ornithine: C6H12N2O4 + L-lysine: C6H15N2O2 + 2 L-threonine: C4H9NO3 -> 2 H+: H + ferribactin: C56H90N18O21 + 12 H2O: H2O  (CCO-CYTOSOL)

2. RXN-11129
   ferribactin: C56H90N18O21 + oxygen: O2 -> pyoverdine I: C56H88N18O22 + H2O: H2O  (CCO-CYTOSOL)

3. RXN-11128
   H+: H + L-ornithine: C5H13N2O2 + oxygen: O2 -> N5-hydroxy-L-ornithine: C5H12N2O3 + H2O: H2O  (CCO-CYTOSOL)

4. RXN-11127
   N5-hydroxy-L-ornithine: C5H12N2O3 + 10-formyl-tetrahydrofolate: C20H21N7O7 -> N5-formyl-N5-hydroxy-L-ornithine: C6H12N2O4 + tetrahydrofolate: C19H21N7O6  (CCO-CYTOSOL)